A KEGG organism pathway
Organism: Psilocybe cubensis (magic mushroom) (Eukaryotes > Fungi > Basidiomycetes > Agaricomycetes)
Derived from the reference map by orthology, which does not show that the pathway is active here.
Only part of this genome's gene assignments is listed here. (part 1 of 3)

Reaction sequence 1
1) Pyruvate <=> (S)-2-Acetolactate. (S)-2-Acetolactate + CO2 <=> 2 Pyruvate (R00226, EC 2.2.1.6). Catalysed by acetolactate synthase I/II/III large subunit: JR316_0003955; acetolactate synthase I/III small subunit: JR316_0002181.
2) (S)-2-Acetolactate <=> 3-Hydroxy-3-methyl-2-oxobutanoic acid (R05071, EC 1.1.1.86). Catalysed by ketol-acid reductoisomerase: JR316_0001809, JR316_0006220.
3) 3-Hydroxy-3-methyl-2-oxobutanoic acid <=> (R)-2,3-Dihydroxy-3-methylbutanoate. (R)-2,3-Dihydroxy-3-methylbutanoate + NADP+ <=> 3-Hydroxy-3-methyl-2-oxobutanoic acid + NADPH + H+ (R04440, EC 1.1.1.86). Catalysed by ketol-acid reductoisomerase: JR316_0001809, JR316_0006220.
* Alternative to steps 2-3: (S)-2-Acetolactate => (R)-2,3-Dihydroxy-3-methylbutanoate. (R)-2,3-Dihydroxy-3-methylbutanoate + NADP+ <=> (S)-2-Acetolactate + NADPH + H+ (R04439, EC 1.1.1.86). Catalysed by ketol-acid reductoisomerase: JR316_0001809, JR316_0006220.
4) (R)-2,3-Dihydroxy-3-methylbutanoate <=> 3-Methyl-2-oxobutanoic acid. (R)-2,3-Dihydroxy-3-methylbutanoate <=> 3-Methyl-2-oxobutanoic acid + H2O (R04441, EC 4.2.1.9). Catalysed by dihydroxy-acid dehydratase: JR316_0002001, JR316_0007003.
5) 3-Methyl-2-oxobutanoic acid <=> L-Valine. L-Valine + 2-Oxoglutarate <=> 3-Methyl-2-oxobutanoic acid + L-Glutamate (R01214, EC 2.6.1.42). Catalysed by branched-chain amino acid aminotransferase: JR316_0001232, JR316_0001473.
6) New starting compound: 2-Oxobutanoate <=> (S)-2-Aceto-2-hydroxybutanoate. Pyruvate + 2-Oxobutanoate <=> (S)-2-Aceto-2-hydroxybutanoate + CO2 (R08648, EC 2.2.1.6). Catalysed by acetolactate synthase I/II/III large subunit: JR316_0003955; acetolactate synthase I/III small subunit: JR316_0002181.
7) (S)-2-Aceto-2-hydroxybutanoate <=> (R)-3-Hydroxy-3-methyl-2-oxopentanoate (R05069, EC 1.1.1.86). Catalysed by ketol-acid reductoisomerase: JR316_0001809, JR316_0006220.
8) (R)-3-Hydroxy-3-methyl-2-oxopentanoate <=> (R)-2,3-Dihydroxy-3-methylpentanoate. (R)-2,3-Dihydroxy-3-methylpentanoate + NADP+ <=> (R)-3-Hydroxy-3-methyl-2-oxopentanoate + NADPH + H+ (R05068, EC 1.1.1.86). Catalysed by ketol-acid reductoisomerase: JR316_0001809, JR316_0006220.
9) (R)-2,3-Dihydroxy-3-methylpentanoate <=> (S)-3-Methyl-2-oxopentanoic acid. (R)-2,3-Dihydroxy-3-methylpentanoate <=> (S)-3-Methyl-2-oxopentanoic acid + H2O (R05070, EC 4.2.1.9). Catalysed by dihydroxy-acid dehydratase: JR316_0002001, JR316_0007003.
10) (S)-3-Methyl-2-oxopentanoic acid <=> L-Isoleucine. L-Isoleucine + 2-Oxoglutarate <=> (S)-3-Methyl-2-oxopentanoic acid + L-Glutamate (R02199, EC 2.6.1.42). Catalysed by branched-chain amino acid aminotransferase: JR316_0001232, JR316_0001473.

Reaction sequence 2
1) Phosphoenolpyruvate + D-Erythrose 4-phosphate <=> 2-Dehydro-3-deoxy-D-arabino-heptonate 7-phosphate. Phosphoenolpyruvate + D-Erythrose 4-phosphate + H2O <=> 2-Dehydro-3-deoxy-D-arabino-heptonate 7-phosphate + Orthophosphate (R01826, EC 2.5.1.54). Catalysed by 3-deoxy-7-phosphoheptulonate synthase: JR316_0002800, JR316_0007047, JR316_0010927.
2) 2-Dehydro-3-deoxy-D-arabino-heptonate 7-phosphate <=> 3-Dehydroquinate. 2-Dehydro-3-deoxy-D-arabino-heptonate 7-phosphate <=> 3-Dehydroquinate + Orthophosphate (R03083, EC 4.2.3.4). Catalysed by pentafunctional AROM polypeptide: JR316_0011555.
3) 3-Dehydroquinate <=> 3-Dehydroshikimate. 3-Dehydroquinate <=> 3-Dehydroshikimate + H2O (R03084, EC 4.2.1.10). Catalysed by pentafunctional AROM polypeptide: JR316_0011555.
4) 3-Dehydroshikimate <=> Shikimate. Shikimate + NADP+ <=> 3-Dehydroshikimate + NADPH + H+ (R02413, EC 1.1.1.25). Catalysed by pentafunctional AROM polypeptide: JR316_0011555.
5) Shikimate <=> Shikimate 3-phosphate. ATP + Shikimate <=> ADP + Shikimate 3-phosphate (R02412, EC 2.7.1.71). Catalysed by pentafunctional AROM polypeptide: JR316_0011555.
6) Shikimate 3-phosphate <=> 5-O-(1-Carboxyvinyl)-3-phosphoshikimate. Phosphoenolpyruvate + Shikimate 3-phosphate <=> Orthophosphate + 5-O-(1-Carboxyvinyl)-3-phosphoshikimate (R03460, EC 2.5.1.19). Catalysed by pentafunctional AROM polypeptide: JR316_0011555.
7) 5-O-(1-Carboxyvinyl)-3-phosphoshikimate <=> Chorismate. 5-O-(1-Carboxyvinyl)-3-phosphoshikimate <=> Chorismate + Orthophosphate (R01714, EC 4.2.3.5). Catalysed by chorismate synthase: JR316_0000785.

Reaction sequence 3
1) Chorismate <=> Anthranilate. Chorismate + Ammonia <=> Anthranilate + Pyruvate + H2O (R00985, EC 4.1.3.27). Catalysed by anthranilate synthase component I: JR316_0003525; anthranilate synthase / indole-3-glycerol phosphate synthase / phosphoribosylanthranilate isomerase: JR316_0002065. Alternatively: Chorismate + L-Glutamine <=> Anthranilate + Pyruvate + L-Glutamate (R00986, EC 4.1.3.27). Catalysed by anthranilate synthase component I: JR316_0003525; anthranilate synthase / indole-3-glycerol phosphate synthase / phosphoribosylanthranilate isomerase: JR316_0002065.
2) Anthranilate <=> N-(5-Phospho-D-ribosyl)anthranilate. N-(5-Phospho-D-ribosyl)anthranilate + Diphosphate <=> Anthranilate + 5-Phospho-alpha-D-ribose 1-diphosphate (R01073, EC 2.4.2.18). Catalysed by anthranilate phosphoribosyltransferase: JR316_0006989.
3) N-(5-Phospho-D-ribosyl)anthranilate <=> 1-(2-Carboxyphenylamino)-1-deoxy-D-ribulose 5-phosphate (R03509, EC 5.3.1.24). Catalysed by anthranilate synthase / indole-3-glycerol phosphate synthase / phosphoribosylanthranilate isomerase: JR316_0002065.
4) 1-(2-Carboxyphenylamino)-1-deoxy-D-ribulose 5-phosphate <=> Indoleglycerol phosphate. 1-(2-Carboxyphenylamino)-1-deoxy-D-ribulose 5-phosphate <=> Indoleglycerol phosphate + CO2 + H2O (R03508, EC 4.1.1.48). Catalysed by anthranilate synthase / indole-3-glycerol phosphate synthase / phosphoribosylanthranilate isomerase: JR316_0002065.
5) Indoleglycerol phosphate <=> L-Tryptophan. L-Serine + Indoleglycerol phosphate <=> L-Tryptophan + D-Glyceraldehyde 3-phosphate + H2O (R02722, EC 4.2.1.20). Catalysed by tryptophan synthase: JR316_0003363.

Reaction sequence 4
1) Acetyl-CoA + Oxaloacetate <=> Citrate. Citrate + CoA <=> Acetyl-CoA + H2O + Oxaloacetate (R00351, EC 2.3.3.1, 2.3.3.5). Catalysed by citrate synthase: JR316_0003822, JR316_0005942, JR316_0006059.
2) Citrate <=> cis-Aconitate. Citrate <=> cis-Aconitate + H2O (R01325, EC 4.2.1.3). Catalysed by aconitate hydratase: JR316_0011575.
3) cis-Aconitate <=> Isocitrate. Isocitrate <=> cis-Aconitate + H2O (R01900, EC 4.2.1.3). Catalysed by aconitate hydratase: JR316_0011575.
4) Isocitrate <=> Glyoxylate. Isocitrate <=> Succinate + Glyoxylate (R00479, EC 4.1.3.1). Catalysed by isocitrate/methylisocitrate lyase: JR316_0000393, JR316_0007102.
5) Acetyl-CoA + Glyoxylate <=> (S)-Malate. (S)-Malate + CoA <=> Acetyl-CoA + H2O + Glyoxylate (R00472, EC 2.3.3.9). Catalysed by malate synthase: JR316_0001758.
6) (S)-Malate <=> Oxaloacetate. (S)-Malate + NAD+ <=> Oxaloacetate + NADH + H+ (R00342, EC 1.1.1.37). Catalysed by malate dehydrogenase: JR316_0005349, JR316_0010860.

Reaction sequence 5
1) L-Aspartate <=> 4-Phospho-L-aspartate. ATP + L-Aspartate <=> ADP + 4-Phospho-L-aspartate (R00480, EC 2.7.2.4). Catalysed by aspartate kinase: JR316_0009698.
2) 4-Phospho-L-aspartate <=> L-Aspartate 4-semialdehyde. L-Aspartate 4-semialdehyde + Orthophosphate + NADP+ <=> 4-Phospho-L-aspartate + NADPH + H+ (R02291, EC 1.2.1.11). Catalysed by aspartate-semialdehyde dehydrogenase: JR316_0004276.
3) L-Aspartate 4-semialdehyde <=> L-Homoserine. L-Homoserine + NAD+ <=> L-Aspartate 4-semialdehyde + NADH + H+ (R01773, EC 1.1.1.3). Catalysed by homoserine dehydrogenase: JR316_0009027. Alternatively: L-Homoserine + NADP+ <=> L-Aspartate 4-semialdehyde + NADPH + H+ (R01775, EC 1.1.1.3). Catalysed by homoserine dehydrogenase: JR316_0009027.
4) L-Homoserine <=> O-Phospho-L-homoserine. ATP + L-Homoserine <=> ADP + O-Phospho-L-homoserine (R01771, EC 2.7.1.39). Catalysed by homoserine kinase: JR316_0000727.
5) O-Phospho-L-homoserine <=> L-Threonine. O-Phospho-L-homoserine + H2O <=> L-Threonine + Orthophosphate (R01466, EC 4.2.3.1). Catalysed by threonine synthase: JR316_0013260.

Reaction sequence 6 (genes listed for only part of it)
1) L-Tryptophan <=> Tryptamine. L-Tryptophan <=> Tryptamine + CO2 (R00685, EC 4.1.1.105, 4.1.1.28). Catalysed by aromatic-L-amino-acid/L-tryptophan decarboxylase: JR316_0002046; L-tryptophan decarboxylase: JR316_0010789.
2) Tryptamine <=> 4-Hydroxytryptamine. Tryptamine + Reduced acceptor + Oxygen <=> 4-Hydroxytryptamine + Acceptor + H2O (R11912, EC 1.14.99.59). Catalysed by tryptamine 4-monooxygenase: JR316_0010786.
3) 4-Hydroxytryptamine <=> Norbaeocystin. ATP + 4-Hydroxytryptamine <=> ADP + Norbaeocystin (R11933, EC 2.7.1.222). Catalysed by 4-hydroxytryptamine kinase: JR316_0010785.
4) Norbaeocystin <=> Baeocystin. S-Adenosyl-L-methionine + Norbaeocystin <=> S-Adenosyl-L-homocysteine + Baeocystin (R11935, EC 2.1.1.345). Catalysed by psilocybin synthase: JR316_0010788.
5) Baeocystin <=> Psilocybin. S-Adenosyl-L-methionine + Baeocystin <=> S-Adenosyl-L-homocysteine + Psilocybin (R11936, EC 2.1.1.345). Catalysed by psilocybin synthase: JR316_0010788.
6) Psilocybin => Psilocin. Reaction R12142.
7) Psilocin <=> Psilocybin. ATP + Psilocin <=> ADP + Psilocybin (R08480, EC 2.7.1.222). Catalysed by 4-hydroxytryptamine kinase: JR316_0010785.

Reaction sequence 7
1) 3-Methyl-2-oxobutanoic acid + Acetyl-CoA <=> alpha-Isopropylmalate. alpha-Isopropylmalate + CoA <=> Acetyl-CoA + 3-Methyl-2-oxobutanoic acid + H2O (R01213, EC 2.3.3.13). Catalysed by 2-isopropylmalate synthase: JR316_0003412.
2) alpha-Isopropylmalate <=> (2R,3S)-3-Isopropylmalate. alpha-Isopropylmalate <=> 2-Isopropylmaleate + H2O (R03968, EC 4.2.1.33). Catalysed by 3-isopropylmalate dehydratase: JR316_0004972. Then: (2R,3S)-3-Isopropylmalate <=> 2-Isopropylmaleate + H2O (R04001, EC 4.2.1.33). Catalysed by 3-isopropylmalate dehydratase: JR316_0004972.
3) (2R,3S)-3-Isopropylmalate => 4-Methyl-2-oxopentanoate. (2R,3S)-3-Isopropylmalate + NAD+ <=> (2S)-2-Isopropyl-3-oxosuccinate + NADH + H+ (R04426, EC 1.1.1.85). Catalysed by 3-isopropylmalate dehydrogenase: JR316_0004650. Then: 4-Methyl-2-oxopentanoate + CO2 <=> (2S)-2-Isopropyl-3-oxosuccinate (R01652). Non-enzymatic.

Reaction sequence 8
1) Dimethylallyl diphosphate + Isopentenyl diphosphate <=> Geranyl diphosphate. Dimethylallyl diphosphate + Isopentenyl diphosphate <=> Diphosphate + Geranyl diphosphate (R01658, EC 2.5.1.1). Catalysed by farnesyl diphosphate synthase: JR316_0008039; geranylgeranyl diphosphate synthase, type III: JR316_0013315, JR316_0013326.
2) Geranyl diphosphate + Isopentenyl diphosphate <=> trans,trans-Farnesyl diphosphate. Geranyl diphosphate + Isopentenyl diphosphate <=> Diphosphate + trans,trans-Farnesyl diphosphate (R02003, EC 2.5.1.10). Catalysed by farnesyl diphosphate synthase: JR316_0008039; geranylgeranyl diphosphate synthase, type III: JR316_0013315, JR316_0013326.
3) trans,trans-Farnesyl diphosphate + Isopentenyl diphosphate <=> Geranylgeranyl diphosphate. trans,trans-Farnesyl diphosphate + Isopentenyl diphosphate <=> Diphosphate + Geranylgeranyl diphosphate (R02061, EC 2.5.1.29). Catalysed by geranylgeranyl diphosphate synthase, type III: JR316_0013315, JR316_0013326.

Reaction sequence 9 (genes listed for only part of it)
1) trans,trans-Farnesyl diphosphate <=> Presqualene diphosphate. 2 trans,trans-Farnesyl diphosphate <=> Diphosphate + Presqualene diphosphate (R00702, EC 2.5.1.21). Catalysed by farnesyl-diphosphate farnesyltransferase: JR316_0007733.
2) Presqualene diphosphate <=> Squalene. Presqualene diphosphate + NADPH + H+ <=> Diphosphate + Squalene + NADP+ (R02872, EC 2.5.1.21). Catalysed by farnesyl-diphosphate farnesyltransferase: JR316_0007733.
3) Squalene <=> (S)-2,3-Epoxysqualene. Squalene + Oxygen + [Reduced NADPH---hemoprotein reductase] <=> (S)-2,3-Epoxysqualene + [Oxidized NADPH---hemoprotein reductase] + H2O (R02874, EC 1.14.14.17). Catalysed by squalene monooxygenase: JR316_0007707.
4) (S)-2,3-Epoxysqualene <=> Lanosterol (R03199, EC 5.4.99.7). Catalysed by lanosterol synthase: JR316_0008240.
5) Lanosterol <=> 4,4-Dimethyl-5alpha-cholesta-8,14,24-trien-3beta-ol. Lanosterol + 3 [Reduced NADPH---hemoprotein reductase] + 3 Oxygen <=> 4,4-Dimethyl-5alpha-cholesta-8,14,24-trien-3beta-ol + Formate + 3 [Oxidized NADPH---hemoprotein reductase] + 4 H2O (R05640, EC 1.14.14.154). Catalysed by sterol 14alpha-demethylase: JR316_0005821, JR316_0009091, JR316_0010058.
6) 4,4-Dimethyl-5alpha-cholesta-8,14,24-trien-3beta-ol <=> 14-Demethyllanosterol. 14-Demethyllanosterol + NADP+ <=> 4,4-Dimethyl-5alpha-cholesta-8,14,24-trien-3beta-ol + NADPH + H+ (R05639, EC 1.3.1.70). Catalysed by Delta14-sterol reductase: JR316_0006032, JR316_0006041.
7) 14-Demethyllanosterol <=> 4alpha-Methylzymosterol-4-carboxylate. 14-Demethyllanosterol + 6 Ferrocytochrome b5 + 3 Oxygen + 6 H+ <=> 4alpha-Methylzymosterol-4-carboxylate + 6 Ferricytochrome b5 + 4 H2O (R07509, EC 1.14.18.9). Catalysed by methylsterol monooxygenase: JR316_0012284.
8) 4alpha-Methylzymosterol-4-carboxylate <=> 3-Keto-4-methylzymosterol. 4alpha-Methylzymosterol-4-carboxylate + NADP+ <=> 3-Keto-4-methylzymosterol + NADPH + H+ + CO2 (R07494, EC 1.1.1.170). Catalysed by sterol-4alpha-carboxylate 3-dehydrogenase (decarboxylating): JR316_0007059.
9) 3-Keto-4-methylzymosterol <=> 4alpha-Methylzymosterol. Reaction R07495.
10) 4alpha-Methylzymosterol <=> 4alpha-Carboxy-5alpha-cholesta-8,24-dien-3beta-ol. 4alpha-Methylzymosterol + 6 Ferrocytochrome b5 + 3 Oxygen + 6 H+ <=> 4alpha-Carboxy-5alpha-cholesta-8,24-dien-3beta-ol + 6 Ferricytochrome b5 + 4 H2O (R12403, EC 1.14.18.9). Catalysed by methylsterol monooxygenase: JR316_0012284.
11) 4alpha-Carboxy-5alpha-cholesta-8,24-dien-3beta-ol <=> Zymosterone. 4alpha-Carboxy-5alpha-cholesta-8,24-dien-3beta-ol + NADP+ <=> Zymosterone + NADPH + H+ + CO2 (R12404, EC 1.1.1.170). Catalysed by sterol-4alpha-carboxylate 3-dehydrogenase (decarboxylating): JR316_0007059.
12) Zymosterone <=> Zymosterol. Reaction R12405.
13) Zymosterol <=> Fecosterol. S-Adenosyl-L-methionine + Zymosterol <=> S-Adenosyl-L-homocysteine + Fecosterol (R04427, EC 2.1.1.41). Catalysed by sterol 24-C-methyltransferase: JR316_0008774.
14) Fecosterol <=> Episterol (R07497). Catalysed by C-8 sterol isomerase: JR316_0005185.
15) Episterol <=> 5-Dehydroepisterol. Episterol + 2 Ferrocytochrome b5 + Oxygen + 2 H+ <=> 5-Dehydroepisterol + 2 Ferricytochrome b5 + 2 H2O (R07491, EC 1.14.19.20). Catalysed by Delta7-sterol 5-desaturase: JR316_0005992.
16) 5-Dehydroepisterol <=> Ergosta-5,7,22,24(28)-tetraen-3beta-ol. 5-Dehydroepisterol + NADPH + H+ + Oxygen <=> Ergosta-5,7,22,24(28)-tetraen-3beta-ol + NADP+ + 2 H2O (R07506, EC 1.14.19.41). Catalysed by sterol 22-desaturase: JR316_0000711.
17) Ergosta-5,7,22,24(28)-tetraen-3beta-ol <=> Ergosterol. Ergosterol + NADP+ <=> Ergosta-5,7,22,24(28)-tetraen-3beta-ol + NADPH + H+ (R05641, EC 1.3.1.71). Catalysed by Delta24(24(1))-sterol reductase: JR316_0007953.
18) Ergosterol => Vitamin D2. Ergosterol + hn <=> Vitamin D2 (R03677). Non-enzymatic.

Reaction sequence 10 (genes listed for only part of it)
1) 5-Phospho-alpha-D-ribose 1-diphosphate <=> 1-(5-Phospho-D-ribosyl)-ATP. 1-(5-Phospho-D-ribosyl)-ATP + Diphosphate <=> ATP + 5-Phospho-alpha-D-ribose 1-diphosphate (R01071, EC 2.4.2.17). Catalysed by ATP phosphoribosyltransferase: JR316_0006992.
2) 1-(5-Phospho-D-ribosyl)-ATP <=> Phosphoribosyl-AMP. 1-(5-Phospho-D-ribosyl)-ATP + H2O <=> Phosphoribosyl-AMP + Diphosphate (R04035, EC 3.6.1.31). Catalysed by phosphoribosyl-ATP pyrophosphohydrolase / phosphoribosyl-AMP cyclohydrolase / histidinol dehydrogenase: JR316_0004818.
3) Phosphoribosyl-AMP <=> 5-(5-Phospho-D-ribosylaminoformimino)-1-(5-phosphoribosyl)-imidazole-4-carboxamide. Phosphoribosyl-AMP + H2O <=> 5-(5-Phospho-D-ribosylaminoformimino)-1-(5-phosphoribosyl)-imidazole-4-carboxamide (R04037, EC 3.5.4.19). Catalysed by phosphoribosyl-ATP pyrophosphohydrolase / phosphoribosyl-AMP cyclohydrolase / histidinol dehydrogenase: JR316_0004818.
4) 5-(5-Phospho-D-ribosylaminoformimino)-1-(5-phosphoribosyl)-imidazole-4-carboxamide <=> N-(5'-Phospho-D-1'-ribulosylformimino)-5-amino-1-(5''-phospho-D-ribosyl)-4-imidazolecarboxamide. Reaction R04640.
5) N-(5'-Phospho-D-1'-ribulosylformimino)-5-amino-1-(5''-phospho-D-ribosyl)-4-imidazolecarboxamide <=> D-erythro-1-(Imidazol-4-yl)glycerol 3-phosphate. N-(5'-Phospho-D-1'-ribulosylformimino)-5-amino-1-(5''-phospho-D-ribosyl)-4-imidazolecarboxamide + L-Glutamine <=> D-erythro-1-(Imidazol-4-yl)glycerol 3-phosphate + 1-(5'-Phosphoribosyl)-5-amino-4-imidazolecarboxamide + L-Glutamate (R04558, EC 4.3.2.10). Catalysed by imidazole glycerol-phosphate synthase: JR316_0001065.
6) D-erythro-1-(Imidazol-4-yl)glycerol 3-phosphate <=> 3-(Imidazol-4-yl)-2-oxopropyl phosphate. Reaction R03457.
7) 3-(Imidazol-4-yl)-2-oxopropyl phosphate <=> L-Histidinol phosphate. L-Histidinol phosphate + 2-Oxoglutarate <=> 3-(Imidazol-4-yl)-2-oxopropyl phosphate + L-Glutamate (R03243, EC 2.6.1.9). Catalysed by histidinol-phosphate aminotransferase: JR316_0009981.
8) L-Histidinol phosphate <=> L-Histidinol. Reaction R03013.
9) L-Histidinol <=> L-Histidinal. L-Histidinol + NAD+ <=> L-Histidinal + NADH + H+ (R03012, EC 1.1.1.23). Catalysed by phosphoribosyl-ATP pyrophosphohydrolase / phosphoribosyl-AMP cyclohydrolase / histidinol dehydrogenase: JR316_0004818.
10) L-Histidinal <=> L-Histidine. L-Histidinal + H2O + NAD+ <=> L-Histidine + NADH + H+ (R01163, EC 1.1.1.23). Catalysed by phosphoribosyl-ATP pyrophosphohydrolase / phosphoribosyl-AMP cyclohydrolase / histidinol dehydrogenase: JR316_0004818.

Reaction sequence 11 (genes listed for only part of it)
1) D-Ribulose 1,5-bisphosphate <=> 2-Phosphoglycolate + 3-Phospho-D-glycerate. Reaction R03140.
2) 2-Phosphoglycolate <=> Glycolate. Reaction R01334.
3) Glycolate + Oxygen <=> Glyoxylate + Hydrogen peroxide. Reaction R00475.
4) Hydrogen peroxide <=> Oxygen. 2 Hydrogen peroxide <=> Oxygen + 2 H2O (R00009, EC 1.11.1.6). Catalysed by catalase: JR316_0003553, JR316_0009857, JR316_0011499.
5) From the product of step 3: Glyoxylate + L-Glutamate <=> 2-Oxoglutarate + Glycine. Glycine + 2-Oxoglutarate <=> Glyoxylate + L-Glutamate (R00372, EC 2.6.1.44). Catalysed by alanine-glyoxylate transaminase / serine-glyoxylate transaminase / serine-pyruvate transaminase: JR316_0008261, JR316_0008265.
* Alternative to step 5: Glyoxylate => Glycine. L-Alanine + Glyoxylate <=> Pyruvate + Glycine (R00369, EC 2.6.1.44). Catalysed by alanine-glyoxylate transaminase / serine-glyoxylate transaminase / serine-pyruvate transaminase: JR316_0008261, JR316_0008265.
6) Glycine <=> L-Serine. 5,10-Methylenetetrahydrofolate + Glycine + H2O <=> Tetrahydrofolate + L-Serine (R00945, EC 2.1.2.1). Catalysed by glycine hydroxymethyltransferase: JR316_0010226.
7) L-Serine + Glyoxylate <=> Hydroxypyruvate + Glycine (R00588, EC 2.6.1.45). Catalysed by alanine-glyoxylate transaminase / serine-glyoxylate transaminase / serine-pyruvate transaminase: JR316_0008261, JR316_0008265.
8) Hydroxypyruvate <=> D-Glycerate. D-Glycerate + NAD+ <=> Hydroxypyruvate + NADH + H+ (R01388, EC 1.1.1.26, 1.1.1.81). Catalysed by glyoxylate reductase: JR316_0002381; glyoxylate/hydroxypyruvate reductase: JR316_0010062. Alternatively: D-Glycerate + NADP+ <=> Hydroxypyruvate + NADPH + H+ (R01392, EC 1.1.1.79, 1.1.1.81). Catalysed by glyoxylate/hydroxypyruvate reductase: JR316_0010062.
9) D-Glycerate <=> 3-Phospho-D-glycerate. Reaction R01514.
10) From the product of step 7: Glycine <=> Ammonia. Glycine + Tetrahydrofolate + NAD+ <=> 5,10-Methylenetetrahydrofolate + Ammonia + CO2 + NADH + H+ (R01221, EC 1.4.1.27). Catalysed by glycine cleavage system P protein (glycine dehydrogenase): JR316_0000573; dihydrolipoyl dehydrogenase: JR316_0011840; glycine cleavage system T protein (aminomethyltransferase): JR316_0007718; glycine cleavage system H protein: JR316_0000935.

Reaction sequence 12 (genes listed for only part of it)
1) Acetyl-CoA <=> Acetoacetyl-CoA. 2 Acetyl-CoA <=> CoA + Acetoacetyl-CoA (R00238, EC 2.3.1.16, 2.3.1.9). Catalysed by acetyl-CoA C-acetyltransferase: JR316_0005014; acetyl-CoA acyltransferase 1: JR316_0008480, JR316_0008519.
2) Acetoacetyl-CoA + Acetyl-CoA <=> (S)-3-Hydroxy-3-methylglutaryl-CoA. (S)-3-Hydroxy-3-methylglutaryl-CoA + CoA <=> Acetyl-CoA + H2O + Acetoacetyl-CoA (R01978, EC 2.3.3.10). Catalysed by hydroxymethylglutaryl-CoA synthase: JR316_0007928.
3) (S)-3-Hydroxy-3-methylglutaryl-CoA <=> (R)-Mevalonate. (R)-Mevalonate + CoA + 2 NADP+ <=> (S)-3-Hydroxy-3-methylglutaryl-CoA + 2 NADPH + 2 H+ (R02082, EC 1.1.1.34). Catalysed by hydroxymethylglutaryl-CoA reductase (NADPH): JR316_0010214, JR316_0011137.
4) (R)-Mevalonate <=> (R)-5-Phosphomevalonate. Reaction R02245.
5) (R)-5-Phosphomevalonate <=> (R)-5-Diphosphomevalonate. ATP + (R)-5-Phosphomevalonate <=> ADP + (R)-5-Diphosphomevalonate (R03245, EC 2.7.4.2). Catalysed by phosphomevalonate kinase: JR316_0002301.
6) (R)-5-Diphosphomevalonate <=> Isopentenyl diphosphate. ATP + (R)-5-Diphosphomevalonate <=> ADP + Orthophosphate + Isopentenyl diphosphate + CO2 (R01121, EC 4.1.1.33). Catalysed by diphosphomevalonate decarboxylase: JR316_0001795.
7) Isopentenyl diphosphate <=> Dimethylallyl diphosphate (R01123, EC 5.3.3.2). Catalysed by isopentenyl-diphosphate Delta-isomerase: JR316_0001012.

Reaction sequence 13 (genes listed for only part of it)
1) Glycine <=> 5-Aminolevulinate. Succinyl-CoA + Glycine <=> 5-Aminolevulinate + CoA + CO2 (R00830, EC 2.3.1.37). Catalysed by 5-aminolevulinate synthase: JR316_0004695.
2) 5-Aminolevulinate <=> Porphobilinogen. Reaction R00036.
3) Porphobilinogen <=> Hydroxymethylbilane. 4 Porphobilinogen + H2O <=> Hydroxymethylbilane + 4 Ammonia (R00084, EC 2.5.1.61). Catalysed by hydroxymethylbilane synthase: JR316_0000770.
4) Hydroxymethylbilane <=> Uroporphyrinogen III. Reaction R03165.
5) Uroporphyrinogen III <=> Coproporphyrinogen III. Uroporphyrinogen III <=> Coproporphyrinogen III + 4 CO2 (R03197, EC 4.1.1.37). Catalysed by uroporphyrinogen decarboxylase: JR316_0004579.
6) Coproporphyrinogen III <=> Protoporphyrinogen IX. Coproporphyrinogen III + Oxygen <=> Protoporphyrinogen IX + 2 CO2 + 2 H2O (R03220, EC 1.3.3.3). Catalysed by coproporphyrinogen III oxidase: JR316_0008407.
7) Protoporphyrinogen IX <=> Protoporphyrin. Reaction R03222.
8) Protoporphyrin <=> Heme. Protoporphyrin + Fe2+ <=> Heme + 2 H+ (R00310, EC 4.98.1.1). Catalysed by protoporphyrin/coproporphyrin ferrochelatase: JR316_0002302.

Reaction sequence 14 (genes listed for only part of it)
1) Ammonia <=> L-Glutamine. ATP + L-Glutamate + Ammonia <=> ADP + Orthophosphate + L-Glutamine (R00253, EC 6.3.1.2). Catalysed by glutamine synthetase: JR316_0003857, JR316_0004827.
2) L-Glutamine <=> Carbamoyl phosphate. 2 ATP + L-Glutamine + HCO3- + H2O <=> 2 ADP + Orthophosphate + L-Glutamate + Carbamoyl phosphate (R00575, EC 6.3.5.5). Catalysed by carbamoyl-phosphate synthase large subunit: JR316_0002392; carbamoyl-phosphate synthase small subunit: JR316_0001938; carbamoyl-phosphate synthase / aspartate carbamoyltransferase: JR316_0012332.
3) Carbamoyl phosphate <=> L-Citrulline. Carbamoyl phosphate + L-Ornithine <=> Orthophosphate + L-Citrulline (R01398, EC 2.1.3.3). Catalysed by ornithine carbamoyltransferase: JR316_0010125, JR316_0012525.
4) L-Citrulline <=> N-(L-Arginino)succinate. ATP + L-Citrulline + L-Aspartate <=> AMP + Diphosphate + N-(L-Arginino)succinate (R01954, EC 6.3.4.5). Catalysed by argininosuccinate synthase: JR316_0008287.
5) N-(L-Arginino)succinate <=> L-Arginine. N-(L-Arginino)succinate <=> Fumarate + L-Arginine (R01086, EC 4.3.2.1). Catalysed by argininosuccinate lyase: JR316_0003724.
6) L-Arginine <=> CO2 + Ammonia. Reaction R13308.

Reaction sequence 15
1) L-Valine <=> 3-Methyl-2-oxobutanoic acid. Reaction R01214 (JR316_0001232, JR316_0001473), as in step 5 of reaction sequence 1.

Name of this pathway: Biosynthesis of secondary metabolites - Psilocybe cubensis (magic mushroom)
KEGG pathway pcub01110
Class: Pathway map
